Cardiolipin Biosynthesis CL(14:0/18:0/16:0/18:0) (SMP0200530)

Organism: Homo sapiens
Category: Metabolic

Summary
Cardiolipin (CL) is an important component of the inner mitochondrial membrane where it constitutes about 20% of the total lipid composition. It is essential for the optimal function of numerous enzymes that are involved in mitochondrial energy metabolism (Wikipedia). Cardiolipin biosynthesis occurs mainly in the mitochondria, but there also exists an alternative synthesis route for CDP-diacylglycerol that takes place in the endoplasmic reticulum. This second route may supplement this pathway. All membrane-localized enzymes are coloured dark green in the image. First, dihydroxyacetone phosphate (or glycerone phosphate) from glycolysis is used by the cytosolic enzyme glycerol-3-phosphate dehydrogenase [NAD(+)] to synthesize sn-glycerol 3-phosphate. Second, the mitochondrial outer membrane enzyme glycerol-3-phosphate acyltransferase esterifies an acyl-group to the sn-1 position of sn-glycerol 3-phosphate to form 1-acyl-sn-glycerol 3-phosphate (lysophosphatidic acid or LPA). Third, the enzyme 1-acyl-sn-glycerol-3-phosphate acyltransferase converts LPA into phosphatidic acid (PA or 1,2-diacyl-sn-glycerol 3-phosphate) by esterifying an acyl-group to the sn-2 position of the glycerol backbone. PA is then transferred to the inner mitochondrial membrane to continue cardiolipin synthesis. Fourth, magnesium-dependent phosphatidate cytidylyltransferase catalyzes the conversion of PA into CDP-diacylglycerol. Fifth, CDP-diacylglycerol--glycerol-3-phosphate 3-phosphatidyltransferase synthesizes phosphatidylglycerophosphate (PGP). Sixth, phosphatidylglycerophosphatase and protein-tyrosine phosphatase dephosphorylates PGP to form phosphatidylglycerol (PG). Last, cardiolipin synthase catalyzes the synthesis of cardiolipin by transferring a phosphatidyl group from a second CDP-diacylglycerol to PG. It requires a divalent metal cation cofactor.

Proteins
Glycerol-3-phosphate dehydrogenase [NAD(+)], cytoplasmic (GPD1, P21695); 1-Acyl-sn-glycerol-3-phosphate acyltransferase epsilon (AGPAT5, Q9NUQ2); Phosphatidate cytidylyltransferase 2 (CDS2, O95674); CDP-diacylglycerol--glycerol-3-phosphate 3-phosphatidyltransferase, mitochondrial (PGS1, Q32NB8); Phosphatidylglycerophosphatase and protein-tyrosine phosphatase 1 (PTPMT1, Q8WUK0); Cardiolipin synthase (CRLS1, Q9UJA2); Glycerol-3-phosphate acyltransferase

Genes in the diagram
GPAM

Metabolites
CDP-DG(14:0/18:0); CDP-DG(16:0/18:0); Coenzyme A; Cytidine monophosphate; Cytidine triphosphate; Dihydroxyacetone phosphate; Glycerol 3-phosphate; Hydrogen Ion; LysoPA(14:0/0:0); NAD; NADH; PA(14:0/18:0); PG(16:0/16:0); PGP(14:0/18:0); Phosphate; Pyrophosphate; Stearoyl-CoA; Tetradecanoyl-CoA ; Water

Reactions among these elements
1. Dihydroxyacetone phosphate + NADH => Glycerol 3-phosphate + NAD; catalysed by Glycerol-3-phosphate dehydrogenase [NAD(+)], cytoplasmic (GPD1)
2. CDP-DG(14:0/18:0) + Glycerol 3-phosphate => PGP(14:0/18:0) + Cytidine monophosphate; catalysed by CDP-diacylglycerol--glycerol-3-phosphate 3-phosphatidyltransferase, mitochondrial
3. Tetradecanoyl-CoA  + Glycerol 3-phosphate => Coenzyme A + LysoPA(14:0/0:0); catalysed by Glycerol-3-phosphate acyltransferase (GPAM), glycerol-3-phosphate acyltransferase
4. LysoPA(14:0/0:0) + Stearoyl-CoA => Coenzyme A + PA(14:0/18:0); catalysed by 1-Acyl-sn-glycerol-3-phosphate acyltransferase epsilon

References
PMID 16678169, PMID 21173190, PMID 22409430, PMID 16460752, PMID 24549054, PMID 7772607, PMID 14702039, PMID 17974005